A KEGG organism pathway
Organism: Brucella melitensis bv. 3 Ether (Prokaryotes > Bacteria > Alphaproteobacteria > Brucella)
The steps and any description are KEGG's general ones. This genome's genes are matched to them by orthology.

Reaction sequence 1 (genes listed for only part of it):
Step 1: Uroporphyrinogen III => Precorrin 2. 2 S-Adenosyl-L-methionine + Uroporphyrinogen III <=> 2 S-Adenosyl-L-homocysteine + Precorrin 2 (R03194, EC 2.1.1.107). Catalysed by uroporphyrin-III C-methyltransferase / precorrin-2 dehydrogenase / sirohydrochlorin ferrochelatase: cobA (DK62_1234); uroporphyrin-III C-methyltransferase: cobA (DK62_131).
Step 2: Precorrin 2 => Sirohydrochlorin. Precorrin 2 + NAD+ <=> Sirohydrochlorin + NADH + H+ (R03947, EC 1.3.1.76). Catalysed by uroporphyrin-III C-methyltransferase / precorrin-2 dehydrogenase / sirohydrochlorin ferrochelatase: cobA.
Step 3: Sirohydrochlorin => Cobalt-sirohydrochlorin. Reaction R05807. No gene is listed for this step.
Step 4: Cobalt-sirohydrochlorin => Cobalt-factor III. Cobalt-sirohydrochlorin + S-Adenosyl-L-methionine <=> Cobalt-factor III + S-Adenosyl-L-homocysteine (R05808, EC 2.1.1.151). Catalysed by precorrin-2/cobalt-factor-2 C20-methyltransferase: cobI (DK62_140).
Step 5: Cobalt-factor III => Cobalt-precorrin 4. S-Adenosyl-L-methionine + Cobalt-factor III + Reduced acceptor <=> S-Adenosyl-L-homocysteine + Cobalt-precorrin 4 + Acceptor (R11580, EC 2.1.1.272). Catalysed by precorrin-3B C17-methyltransferase / cobalt-factor III methyltransferase: DK62_126; cobalt-precorrin 5A hydrolase / cobalt-factor III methyltransferase / precorrin-3B C17-methyltransferase: cobJ (DK62_139).
Step 6: Cobalt-precorrin 4 => Cobalt-precorrin 5A. Cobalt-precorrin 4 + S-Adenosyl-L-methionine <=> Cobalt-precorrin 5A + S-Adenosyl-L-homocysteine (R05810, EC 2.1.1.271). Catalysed by precorrin-4/cobalt-precorrin-4 C11-methyltransferase: cobM (DK62_128).
Step 7: Cobalt-precorrin 5A => Cobalt-precorrin 5B. Cobalt-precorrin 5A + H2O <=> Cobalt-precorrin 5B + Acetaldehyde (R07772, EC 3.7.1.12). Catalysed by cobalt-precorrin 5A hydrolase / cobalt-factor III methyltransferase / precorrin-3B C17-methyltransferase: cobJ.
Step 8: Cobalt-precorrin 5B => Cobalt-precorrin 6. Cobalt-precorrin 5B + S-Adenosyl-L-methionine <=> Cobalt-precorrin 6 + S-Adenosyl-L-homocysteine (R07773, EC 2.1.1.195). Catalysed by cobalt-precorrin-5B (C1)-methyltransferase: DK62_129.
Step 9: Cobalt-precorrin 6 => Cobalt-dihydro-precorrin 6. Cobalt-precorrin 6 + NADH + H+ <=> Cobalt-dihydro-precorrin 6 + NAD+ (R05812, EC 1.3.1.106). Catalysed by precorrin-6A/cobalt-precorrin-6A reductase: DK62_127.
Step 10: Cobalt-dihydro-precorrin 6 => Cobalt-precorrin 7. Cobalt-dihydro-precorrin 6 + S-Adenosyl-L-methionine <=> Cobalt-precorrin 7 + S-Adenosyl-L-homocysteine + CO2 (R07774, EC 2.1.1.196). Catalysed by precorrin-6B C5,15-methyltransferase / cobalt-precorrin-6B C5,C15-methyltransferase: cbiT (DK62_143).
Step 11: Cobalt-precorrin 7 => Cobalt-precorrin 8. Cobalt-precorrin 7 + S-Adenosyl-L-methionine <=> Cobalt-precorrin 8 + S-Adenosyl-L-homocysteine (R07775, EC 2.1.1.289). Catalysed by precorrin-6B C5,15-methyltransferase / cobalt-precorrin-6B C5,C15-methyltransferase: cbiT.
Step 12: Cobalt-precorrin 8 <=> Cobyrinate (R05814, EC 5.4.99.60). Catalysed by precorrin-8X/cobalt-precorrin-8 methylmutase: DK62_141.
Step 13: Cobyrinate => Cob(II)yrinate a,c diamide. Cobyrinate + 2 L-Glutamine + 2 ATP + 2 H2O <=> Cob(II)yrinate a,c diamide + 2 L-Glutamate + 2 ADP + 2 Orthophosphate (R05815, EC 6.3.5.11). Catalysed by cobyrinic acid a,c-diamide synthase: cobB (DK62_132).

Reaction sequence 2 (genes listed for only part of it):
Step 1: L-Glutamate => L-Glutamyl-tRNA(Glu). tRNA(Glu) + L-Glutamate + ATP <=> L-Glutamyl-tRNA(Glu) + Diphosphate + AMP (R05578, EC 6.1.1.17). Catalysed by glutamyl-tRNA synthetase: gltX (DK62_275), gltX (DK62_407).
Step 2: L-Glutamyl-tRNA(Glu) => (S)-4-Amino-5-oxopentanoate. Reaction R04109. No gene is listed for this step.
Step 3: (S)-4-Amino-5-oxopentanoate => 5-Aminolevulinate. 5-Aminolevulinate <=> (S)-4-Amino-5-oxopentanoate (R02272, EC 5.4.3.8). Catalysed by glutamate-1-semialdehyde 2,1-aminomutase: DK62_2348, DK62_2992.
Step 4: 5-Aminolevulinate => Porphobilinogen. 2 5-Aminolevulinate <=> Porphobilinogen + 2 H2O (R00036, EC 4.2.1.24). Catalysed by porphobilinogen synthase: hemB (DK62_648).
Step 5: Porphobilinogen => Hydroxymethylbilane. 4 Porphobilinogen + H2O <=> Hydroxymethylbilane + 4 Ammonia (R00084, EC 2.5.1.61). Catalysed by hydroxymethylbilane synthase: hemC (DK62_1684).
Step 6: Hydroxymethylbilane => Uroporphyrinogen III. Hydroxymethylbilane <=> Uroporphyrinogen III + H2O (R03165, EC 4.2.1.75). Catalysed by uroporphyrinogen-III synthase: DK62_1685.
Step 7: Uroporphyrinogen III => Coproporphyrinogen III. Uroporphyrinogen III <=> Coproporphyrinogen III + 4 CO2 (R03197, EC 4.1.1.37). Catalysed by uroporphyrinogen decarboxylase: hemE (DK62_1515).
Step 8: Coproporphyrinogen III => Protoporphyrinogen IX. Coproporphyrinogen III + Oxygen <=> Protoporphyrinogen IX + 2 CO2 + 2 H2O (R03220, EC 1.3.3.3). Catalysed by coproporphyrinogen III oxidase: DK62_1988. Alternatively: Coproporphyrinogen III + 2 S-Adenosyl-L-methionine <=> Protoporphyrinogen IX + 2 CO2 + 2 L-Methionine + 2 5'-Deoxyadenosine (R06895, EC 1.3.98.3). Catalysed by oxygen-independent coproporphyrinogen III oxidase: hemN (DK62_2250), hemN (DK62_749).
Step 9: Protoporphyrinogen IX => Protoporphyrin. Protoporphyrinogen IX + 3 Acceptor <=> Protoporphyrin + 3 Reduced acceptor (R12605, EC 1.3.99.-). Catalysed by protoporphyrinogen IX oxidase: DK62_1516.
Step 10: Protoporphyrin => Heme. Protoporphyrin + Fe2+ <=> Heme + 2 H+ (R00310, EC 4.98.1.1). Catalysed by protoporphyrin/coproporphyrin ferrochelatase: hemH (DK62_2175).

Reaction sequence 3 (genes listed for only part of it):
Step 1: Uroporphyrinogen III => Precorrin 2. Reaction R03194 (cobA), as in step 1 of reaction sequence 1.
Step 2: Precorrin 2 => Precorrin 3A. S-Adenosyl-L-methionine + Precorrin 2 <=> S-Adenosyl-L-homocysteine + Precorrin 3A + H+ (R03948, EC 2.1.1.130). Catalysed by precorrin-2/cobalt-factor-2 C20-methyltransferase: cobI.
Step 3: Precorrin 3A => Precorrin 3B. Precorrin 3A + Oxygen + NADH + H+ <=> Precorrin 3B + NAD+ + H2O (R05217, EC 1.14.13.83). Catalysed by precorrin-3B synthase: cobG (DK62_142).
Step 4: Precorrin 3B => Precorrin 4. S-Adenosyl-L-methionine + Precorrin 3B <=> S-Adenosyl-L-homocysteine + Precorrin 4 (R05180, EC 2.1.1.131). Catalysed by precorrin-3B C17-methyltransferase / cobalt-factor III methyltransferase: DK62_126; cobalt-precorrin 5A hydrolase / cobalt-factor III methyltransferase / precorrin-3B C17-methyltransferase: cobJ.
Step 5: Precorrin 4 => Precorrin 5. S-Adenosyl-L-methionine + Precorrin 4 <=> S-Adenosyl-L-homocysteine + Precorrin 5 (R05181, EC 2.1.1.133). Catalysed by precorrin-4/cobalt-precorrin-4 C11-methyltransferase: cobM.
Step 6: Precorrin 5 => Precorrin 6X. Reaction R05219. No gene is listed for this step.
Step 7: Precorrin 6X => Precorrin 6Y. Precorrin 6Y + NADP+ <=> Precorrin 6X + NADPH + H+ (R05150, EC 1.3.1.54). Catalysed by precorrin-6A/cobalt-precorrin-6A reductase: DK62_127.
Step 8: Precorrin 6Y => Precorrin 8X. 2 S-Adenosyl-L-methionine + Precorrin 6Y <=> 2 S-Adenosyl-L-homocysteine + Precorrin 8X + CO2 (R05149, EC 2.1.1.132). Catalysed by precorrin-6B C5,15-methyltransferase / cobalt-precorrin-6B C5,C15-methyltransferase: cbiT.
Step 9: Precorrin 8X <=> Hydrogenobyrinate (R05177, EC 5.4.99.61). Catalysed by precorrin-8X/cobalt-precorrin-8 methylmutase: DK62_141.
Step 10: Hydrogenobyrinate => Hydrogenobyrinate a,c diamide. Hydrogenobyrinate + 2 L-Glutamine + 2 ATP + 2 H2O <=> Hydrogenobyrinate a,c diamide + 2 Orthophosphate + 2 L-Glutamate + 2 ADP (R05224, EC 6.3.5.9). Catalysed by cobyrinic acid a,c-diamide synthase: cobB.
Step 11: Hydrogenobyrinate a,c diamide => Cob(II)yrinate a,c diamide. Hydrogenobyrinate a,c diamide + Cobalt ion + ATP + H2O <=> Cob(II)yrinate a,c diamide + Orthophosphate + ADP + H+ (R05227, EC 6.6.1.2). Catalysed by cobaltochelatase CobN: cobN (DK62_121); cobaltochelatase CobS: cobS (DK62_1562); cobaltochelatase CobT: cobT (DK62_1563).

Reaction sequence 4 (genes listed for only part of it):
Step 1: Cob(II)yrinate a,c diamide => Adenosyl cobyrinate a,c diamide. 2 ATP + 2 Cob(II)yrinate a,c diamide + [Reduced NADPH---hemoprotein reductase] <=> 2 Triphosphate + 2 Adenosyl cobyrinate a,c diamide + [Oxidized NADPH---hemoprotein reductase] (R12184, EC 2.5.1.17). Catalysed by cob(I)alamin adenosyltransferase: DK62_1606; cob(I)alamin adenosyltransferase: cobO (DK62_122).
Step 2: Adenosyl cobyrinate a,c diamide => Adenosyl cobyrinate hexaamide. Adenosyl cobyrinate a,c diamide + 4 L-Glutamine + 4 ATP + 4 H2O <=> Adenosyl cobyrinate hexaamide + 4 L-Glutamate + 4 Orthophosphate + 4 ADP (R05225, EC 6.3.5.10). Catalysed by adenosylcobyric acid synthase: cobQ (DK62_116).
Step 3: Adenosyl cobyrinate hexaamide => Adenosyl cobinamide. ATP + Adenosyl cobyrinate hexaamide + (R)-1-Aminopropan-2-ol <=> ADP + Orthophosphate + Adenosyl cobinamide (R07302, EC 6.3.1.10). Catalysed by cobalamin biosynthesis protein CobC: DK62_133; adenosylcobinamide-phosphate synthase: cobD (DK62_135).
Step 4: Adenosyl cobinamide => Adenosyl cobinamide phosphate. Adenosyl cobinamide + ATP <=> Adenosyl cobinamide phosphate + ADP (R05221, EC 2.7.1.156). Catalysed by adenosylcobinamide kinase / adenosylcobinamide-phosphate guanylyltransferase: cobP (DK62_119). Alternatively: Adenosyl cobinamide + GTP <=> Adenosyl cobinamide phosphate + GDP (R06558, EC 2.7.1.156). Catalysed by adenosylcobinamide kinase / adenosylcobinamide-phosphate guanylyltransferase: cobP.
  Alternative to steps 3-4: Adenosyl cobyrinate hexaamide => Adenosyl cobinamide phosphate. Adenosyl cobyrinate hexaamide + D-1-Aminopropan-2-ol O-phosphate + ATP <=> Adenosyl cobinamide phosphate + ADP + Orthophosphate (R06529, EC 6.3.1.10). Catalysed by cobalamin biosynthesis protein CobC: DK62_133; adenosylcobinamide-phosphate synthase: cobD.
Step 5: Adenosyl cobinamide phosphate => Adenosine-GDP-cobinamide. Adenosyl cobinamide phosphate + GTP <=> Adenosine-GDP-cobinamide + Diphosphate (R05222, EC 2.7.7.62). Catalysed by adenosylcobinamide kinase / adenosylcobinamide-phosphate guanylyltransferase: cobP.
Step 6: New starting compound: Dimethylbenzimidazole => N1-(5-Phospho-alpha-D-ribosyl)-5,6-dimethylbenzimidazole. Nicotinate D-ribonucleotide + Dimethylbenzimidazole <=> Nicotinate + N1-(5-Phospho-alpha-D-ribosyl)-5,6-dimethylbenzimidazole + H+ (R04148, EC 2.4.2.21). Catalysed by nicotinate-nucleotide--dimethylbenzimidazole phosphoribosyltransferase: cobT (DK62_545).
Step 7: N1-(5-Phospho-alpha-D-ribosyl)-5,6-dimethylbenzimidazole => alpha-Ribazole. Reaction R04594. No gene is listed for this step.
Step 8: Adenosine-GDP-cobinamide + alpha-Ribazole => Cobamide coenzyme. Cobamide coenzyme + GMP <=> Adenosine-GDP-cobinamide + alpha-Ribazole (R05223, EC 2.7.8.26). Catalysed by adenosylcobinamide-GDP ribazoletransferase: cobS (DK62_546).

Further reactions:
  Coproporphyrin III => Fe-coproporphyrin III. Fe-coproporphyrin III + 2 H+ <=> Coproporphyrin III + Fe2+ (R11329, EC 4.99.1.9). Catalysed by protoporphyrin/coproporphyrin ferrochelatase: hemH.
  Glycine => 5-Aminolevulinate. Succinyl-CoA + Glycine <=> 5-Aminolevulinate + CoA + CO2 (R00830, EC 2.3.1.37). Catalysed by 5-aminolevulinate synthase: hemA (DK62_1065).
  Sirohydrochlorin => Siroheme. Siroheme + 2 H+ <=> Fe2+ + Sirohydrochlorin (R02864, EC 4.99.1.4). Catalysed by uroporphyrin-III C-methyltransferase / precorrin-2 dehydrogenase / sirohydrochlorin ferrochelatase: cobA.
  Cob(II)yrinate a,c diamide => Cob(I)yrinate a,c diamide. 2 Cob(II)yrinate a,c diamide + Reduced FMN <=> 2 Cob(I)yrinate a,c diamide + FMN + 2 H+ (R05218, EC 1.16.8.-). Catalysed by cob(II)yrinic acid a,c-diamide reductase: DK62_136.
  Cob(I)yrinate a,c diamide => Adenosyl cobyrinate a,c diamide. Cob(I)yrinate a,c diamide + ATP <=> Adenosyl cobyrinate a,c diamide + Triphosphate (R05220, EC 2.5.1.17). Catalysed by cob(I)alamin adenosyltransferase: DK62_1606; cob(I)alamin adenosyltransferase: cobO.
  Uroporphyrinogen I => Coproporphyrinogen I. Uroporphyrinogen I <=> Coproporphyrinogen I + 4 CO2 (R04972, EC 4.1.1.37). Catalysed by uroporphyrinogen decarboxylase: hemE.
  Fe2+ => Fe3+. Oxygen + 4 Fe2+ + 4 H+ <=> 4 Fe3+ + 2 H2O (R00078, EC 1.16.3.1). Catalysed by bacterioferritin: bfr (DK62_2869).
  Heme => Heme O. Heme + H2O + trans,trans-Farnesyl diphosphate <=> Heme O + Diphosphate (R07411, EC 2.5.1.141). Catalysed by heme o synthase: cyoE (DK62_932).
  Heme O => Heme A. Heme O + H2O + 2 Acceptor <=> Heme A + 2 Reduced acceptor (R07412, EC 1.17.99.9). Catalysed by heme a synthase: DK62_622.
  Cob(I)alamin => Cobamide coenzyme. ATP + Cob(I)alamin <=> Triphosphate + Cobamide coenzyme (R01492, EC 2.5.1.17). Catalysed by cob(I)alamin adenosyltransferase: DK62_1606; cob(I)alamin adenosyltransferase: cobO.
  Cobinamide => Adenosyl cobinamide. ATP + Cobinamide <=> Triphosphate + Adenosyl cobinamide (R07268, EC 2.5.1.17). Catalysed by cob(I)alamin adenosyltransferase: DK62_1606; cob(I)alamin adenosyltransferase: cobO.

This pathway is Porphyrin metabolism - Brucella melitensis bv. 3 Ether.
KEGG pathway bmee00860
Class: Metabolism > Metabolism of cofactors and vitamins

Porphyrins are a group of chemical compounds with the backbone ring structure consisting of four linked pyrrole units. Metal complexes of porphyrins, as well as those of corrinoids with the one-carbon shorter ring structure, play important biological roles. They include iron-containing heme, magnesium-containing chlorophyll, nickel-containing coenzyme F430 and cobalt-containing cobamide (such as vitamin B12 coenzyme) as shown in this map.
